Pathway: Fatty acid metabolism - Pseudoalteromonas sp. LC2018020214
KEGG pathway pslc01212
Organism: Pseudoalteromonas sp. LC2018020214 (Prokaryotes > Bacteria > other Gammaproteobacteria > Pseudoalteromonas)
The steps and any description are KEGG's general ones. This genome's genes are matched to them by orthology.
Class: Pathway map

[Fatty acid biosynthesis, elongation (module M00083, complete in this genome)]
1) Acetyl-[acyl-carrier protein] + Malonyl-[acyl-carrier protein] => Acetoacetyl-[acp]. Acetyl-[acyl-carrier protein] + Malonyl-[acyl-carrier protein] <=> Acetoacetyl-[acp] + CO2 + Acyl-carrier protein (R04355, EC 2.3.1.179, 2.3.1.41). Catalysed by 3-oxoacyl-[acyl-carrier-protein] synthase I: fabB (JG479_11360); 3-oxoacyl-[acyl-carrier-protein] synthase II: fabF (JG479_06465).
2) Acetoacetyl-[acp] => (3R)-3-Hydroxybutanoyl-[acyl-carrier protein]. (3R)-3-Hydroxybutanoyl-[acyl-carrier protein] + NADP+ <=> Acetoacetyl-[acp] + NADPH + H+ (R04533, EC 1.1.1.100). Catalysed by 3-oxoacyl-[acyl-carrier protein] reductase: fabG (JG479_06455), JG479_07640.
3) (3R)-3-Hydroxybutanoyl-[acyl-carrier protein] => But-2-enoyl-[acyl-carrier protein]. (3R)-3-Hydroxybutanoyl-[acyl-carrier protein] <=> But-2-enoyl-[acyl-carrier protein] + H2O (R04428, EC 4.2.1.59). Catalysed by 3-hydroxyacyl-[acyl-carrier protein] dehydratase / trans-2-decenoyl-[acyl-carrier protein] isomerase: fabA (JG479_07790); 3-hydroxyacyl-[acyl-carrier-protein] dehydratase: fabZ (JG479_05260).
4) But-2-enoyl-[acyl-carrier protein] => Butyryl-[acp]. Butyryl-[acp] + NAD+ <=> But-2-enoyl-[acyl-carrier protein] + NADH + H+ (R04429, EC 1.3.1.9). Catalysed by enoyl-[acyl-carrier protein] reductase / trans-2-enoyl-CoA reductase (NAD+): JG479_12140.
5) Butyryl-[acp] + Malonyl-[acyl-carrier protein] => 3-Oxohexanoyl-[acp]. Butyryl-[acp] + Malonyl-[acyl-carrier protein] <=> 3-Oxohexanoyl-[acp] + CO2 + Acyl-carrier protein (R04952, EC 2.3.1.179, 2.3.1.41). Catalysed by 3-oxoacyl-[acyl-carrier-protein] synthase I: fabB; 3-oxoacyl-[acyl-carrier-protein] synthase II: fabF.
6) 3-Oxohexanoyl-[acp] => (3R)-3-Hydroxyhexanoyl-[acyl-carrier protein]. (3R)-3-Hydroxyhexanoyl-[acyl-carrier protein] + NADP+ <=> 3-Oxohexanoyl-[acp] + NADPH + H+ (R04953, EC 1.1.1.100). Catalysed by 3-oxoacyl-[acyl-carrier protein] reductase: fabG, JG479_07640.
7) (3R)-3-Hydroxyhexanoyl-[acyl-carrier protein] => trans-Hex-2-enoyl-[acp]. (3R)-3-Hydroxyhexanoyl-[acyl-carrier protein] <=> trans-Hex-2-enoyl-[acp] + H2O (R04954, EC 4.2.1.59). Catalysed by 3-hydroxyacyl-[acyl-carrier protein] dehydratase / trans-2-decenoyl-[acyl-carrier protein] isomerase: fabA; 3-hydroxyacyl-[acyl-carrier-protein] dehydratase: fabZ.
8) trans-Hex-2-enoyl-[acp] => Hexanoyl-[acp]. Hexanoyl-[acp] + NAD+ <=> trans-Hex-2-enoyl-[acp] + NADH + H+ (R04955, EC 1.3.1.9). Catalysed by enoyl-[acyl-carrier protein] reductase / trans-2-enoyl-CoA reductase (NAD+): JG479_12140.
9) Hexanoyl-[acp] + Malonyl-[acyl-carrier protein] => 3-Oxooctanoyl-[acp]. Hexanoyl-[acp] + Malonyl-[acyl-carrier protein] <=> 3-Oxooctanoyl-[acp] + CO2 + Acyl-carrier protein (R04957, EC 2.3.1.179, 2.3.1.41). Catalysed by 3-oxoacyl-[acyl-carrier-protein] synthase I: fabB; 3-oxoacyl-[acyl-carrier-protein] synthase II: fabF.
10) 3-Oxooctanoyl-[acp] => (3R)-3-Hydroxyoctanoyl-[acyl-carrier protein]. (3R)-3-Hydroxyoctanoyl-[acyl-carrier protein] + NADP+ <=> 3-Oxooctanoyl-[acp] + NADPH + H+ (R04536, EC 1.1.1.100). Catalysed by 3-oxoacyl-[acyl-carrier protein] reductase: fabG, JG479_07640.
11) (3R)-3-Hydroxyoctanoyl-[acyl-carrier protein] => trans-Oct-2-enoyl-[acp]. (3R)-3-Hydroxyoctanoyl-[acyl-carrier protein] <=> trans-Oct-2-enoyl-[acp] + H2O (R04537, EC 4.2.1.59). Catalysed by 3-hydroxyacyl-[acyl-carrier protein] dehydratase / trans-2-decenoyl-[acyl-carrier protein] isomerase: fabA; 3-hydroxyacyl-[acyl-carrier-protein] dehydratase: fabZ.
12) trans-Oct-2-enoyl-[acp] => Octanoyl-[acp]. Octanoyl-[acp] + NAD+ <=> trans-Oct-2-enoyl-[acp] + NADH + H+ (R04958, EC 1.3.1.9). Catalysed by enoyl-[acyl-carrier protein] reductase / trans-2-enoyl-CoA reductase (NAD+): JG479_12140.
13) Octanoyl-[acp] + Malonyl-[acyl-carrier protein] => 3-Oxodecanoyl-[acp]. Octanoyl-[acp] + Malonyl-[acyl-carrier protein] <=> 3-Oxodecanoyl-[acp] + CO2 + Acyl-carrier protein (R04960, EC 2.3.1.179, 2.3.1.41). Catalysed by 3-oxoacyl-[acyl-carrier-protein] synthase I: fabB; 3-oxoacyl-[acyl-carrier-protein] synthase II: fabF.
14) 3-Oxodecanoyl-[acp] => (3R)-3-Hydroxydecanoyl-[acyl-carrier protein]. (3R)-3-Hydroxydecanoyl-[acyl-carrier protein] + NADP+ <=> 3-Oxodecanoyl-[acp] + NADPH (R04534, EC 1.1.1.100). Catalysed by 3-oxoacyl-[acyl-carrier protein] reductase: fabG, JG479_07640.
15) (3R)-3-Hydroxydecanoyl-[acyl-carrier protein] => trans-Dec-2-enoyl-[acp]. (3R)-3-Hydroxydecanoyl-[acyl-carrier protein] <=> trans-Dec-2-enoyl-[acp] + H2O (R04535, EC 4.2.1.59). Catalysed by 3-hydroxyacyl-[acyl-carrier protein] dehydratase / trans-2-decenoyl-[acyl-carrier protein] isomerase: fabA; 3-hydroxyacyl-[acyl-carrier-protein] dehydratase: fabZ.
16) trans-Dec-2-enoyl-[acp] => Decanoyl-[acp]. Decanoyl-[acp] + NAD+ <=> trans-Dec-2-enoyl-[acp] + NADH + H+ (R04961, EC 1.3.1.9). Catalysed by enoyl-[acyl-carrier protein] reductase / trans-2-enoyl-CoA reductase (NAD+): JG479_12140.
17) Decanoyl-[acp] + Malonyl-[acyl-carrier protein] => 3-Oxododecanoyl-[acp]. Decanoyl-[acp] + Malonyl-[acyl-carrier protein] <=> 3-Oxododecanoyl-[acp] + CO2 + Acyl-carrier protein (R04963, EC 2.3.1.179, 2.3.1.41). Catalysed by 3-oxoacyl-[acyl-carrier-protein] synthase I: fabB; 3-oxoacyl-[acyl-carrier-protein] synthase II: fabF.
18) 3-Oxododecanoyl-[acp] => (3R)-3-Hydroxydodecanoyl-[acyl-carrier protein]. (3R)-3-Hydroxydodecanoyl-[acyl-carrier protein] + NADP+ <=> 3-Oxododecanoyl-[acp] + NADPH + H+ (R04964, EC 1.1.1.100). Catalysed by 3-oxoacyl-[acyl-carrier protein] reductase: fabG, JG479_07640.
19) (3R)-3-Hydroxydodecanoyl-[acyl-carrier protein] => trans-Dodec-2-enoyl-[acp]. (3R)-3-Hydroxydodecanoyl-[acyl-carrier protein] <=> trans-Dodec-2-enoyl-[acp] + H2O (R04965, EC 4.2.1.59). Catalysed by 3-hydroxyacyl-[acyl-carrier protein] dehydratase / trans-2-decenoyl-[acyl-carrier protein] isomerase: fabA; 3-hydroxyacyl-[acyl-carrier-protein] dehydratase: fabZ.
20) trans-Dodec-2-enoyl-[acp] => Dodecanoyl-[acyl-carrier protein]. Dodecanoyl-[acyl-carrier protein] + NAD+ <=> trans-Dodec-2-enoyl-[acp] + NADH + H+ (R04724, EC 1.3.1.9). Catalysed by enoyl-[acyl-carrier protein] reductase / trans-2-enoyl-CoA reductase (NAD+): JG479_12140.
21) Dodecanoyl-[acyl-carrier protein] + Malonyl-[acyl-carrier protein] => 3-Oxotetradecanoyl-[acp]. Dodecanoyl-[acyl-carrier protein] + Malonyl-[acyl-carrier protein] <=> 3-Oxotetradecanoyl-[acp] + CO2 + Acyl-carrier protein (R04726, EC 2.3.1.179, 2.3.1.41). Catalysed by 3-oxoacyl-[acyl-carrier-protein] synthase I: fabB; 3-oxoacyl-[acyl-carrier-protein] synthase II: fabF.
22) 3-Oxotetradecanoyl-[acp] => (3R)-3-Hydroxytetradecanoyl-[acyl-carrier protein]. (3R)-3-Hydroxytetradecanoyl-[acyl-carrier protein] + NADP+ <=> 3-Oxotetradecanoyl-[acp] + NADPH + H+ (R04566, EC 1.1.1.100). Catalysed by 3-oxoacyl-[acyl-carrier protein] reductase: fabG, JG479_07640.
23) (3R)-3-Hydroxytetradecanoyl-[acyl-carrier protein] => trans-Tetradec-2-enoyl-[acp]. (3R)-3-Hydroxytetradecanoyl-[acyl-carrier protein] <=> trans-Tetradec-2-enoyl-[acp] + H2O (R04568, EC 4.2.1.59). Catalysed by 3-hydroxyacyl-[acyl-carrier protein] dehydratase / trans-2-decenoyl-[acyl-carrier protein] isomerase: fabA; 3-hydroxyacyl-[acyl-carrier-protein] dehydratase: fabZ.
24) trans-Tetradec-2-enoyl-[acp] => Tetradecanoyl-[acp]. Tetradecanoyl-[acp] + NAD+ <=> trans-Tetradec-2-enoyl-[acp] + NADH + H+ (R04966, EC 1.3.1.9). Catalysed by enoyl-[acyl-carrier protein] reductase / trans-2-enoyl-CoA reductase (NAD+): JG479_12140.
25) Tetradecanoyl-[acp] + Malonyl-[acyl-carrier protein] => 3-Oxohexadecanoyl-[acp]. Tetradecanoyl-[acp] + Malonyl-[acyl-carrier protein] <=> 3-Oxohexadecanoyl-[acp] + CO2 + Acyl-carrier protein (R04968, EC 2.3.1.179, 2.3.1.41). Catalysed by 3-oxoacyl-[acyl-carrier-protein] synthase I: fabB; 3-oxoacyl-[acyl-carrier-protein] synthase II: fabF.
26) 3-Oxohexadecanoyl-[acp] => (3R)-3-Hydroxypalmitoyl-[acyl-carrier protein]. (3R)-3-Hydroxypalmitoyl-[acyl-carrier protein] + NADP+ <=> 3-Oxohexadecanoyl-[acp] + NADPH + H+ (R04543, EC 1.1.1.100). Catalysed by 3-oxoacyl-[acyl-carrier protein] reductase: fabG, JG479_07640.
27) (3R)-3-Hydroxypalmitoyl-[acyl-carrier protein] => trans-Hexadec-2-enoyl-[acp]. (3R)-3-Hydroxypalmitoyl-[acyl-carrier protein] <=> trans-Hexadec-2-enoyl-[acp] + H2O (R04544, EC 4.2.1.59). Catalysed by 3-hydroxyacyl-[acyl-carrier protein] dehydratase / trans-2-decenoyl-[acyl-carrier protein] isomerase: fabA; 3-hydroxyacyl-[acyl-carrier-protein] dehydratase: fabZ.
28) trans-Hexadec-2-enoyl-[acp] => Hexadecanoyl-[acp]. Hexadecanoyl-[acp] + NAD+ <=> trans-Hexadec-2-enoyl-[acp] + NADH + H+ (R04969, EC 1.3.1.9). Catalysed by enoyl-[acyl-carrier protein] reductase / trans-2-enoyl-CoA reductase (NAD+): JG479_12140.

[beta-Oxidation (module M00087, complete in this genome)]
1) Palmitoyl-CoA => trans-Hexadec-2-enoyl-CoA. Palmitoyl-CoA + FAD <=> trans-Hexadec-2-enoyl-CoA + FADH2 (R01279, EC 1.3.99.-). Catalysed by acyl-CoA dehydrogenase: JG479_17825.
2) trans-Hexadec-2-enoyl-CoA <=> (S)-3-Hydroxyhexadecanoyl-CoA. (S)-3-Hydroxyhexadecanoyl-CoA <=> trans-Hexadec-2-enoyl-CoA + H2O (R04738, EC 4.2.1.17). Catalysed by 3-hydroxyacyl-CoA dehydrogenase / enoyl-CoA hydratase / 3-hydroxybutyryl-CoA epimerase: fadJ (JG479_11290); 3-hydroxyacyl-CoA dehydrogenase / enoyl-CoA hydratase / 3-hydroxybutyryl-CoA epimerase / enoyl-CoA isomerase: fadB (JG479_00055).
3) (S)-3-Hydroxyhexadecanoyl-CoA <=> 3-Oxopalmitoyl-CoA. (S)-3-Hydroxyhexadecanoyl-CoA + NAD+ <=> 3-Oxopalmitoyl-CoA + NADH + H+ (R04737, EC 1.1.1.35). Catalysed by 3-hydroxyacyl-CoA dehydrogenase / enoyl-CoA hydratase / 3-hydroxybutyryl-CoA epimerase: fadJ; 3-hydroxyacyl-CoA dehydrogenase / enoyl-CoA hydratase / 3-hydroxybutyryl-CoA epimerase / enoyl-CoA isomerase: fadB.
4) 3-Oxopalmitoyl-CoA <=> Tetradecanoyl-CoA + Acetyl-CoA. Tetradecanoyl-CoA + Acetyl-CoA <=> CoA + 3-Oxopalmitoyl-CoA (R03991, EC 2.3.1.16). Catalysed by acetyl-CoA acyltransferase: fadA (JG479_00050), fadI (JG479_11295).
5) Tetradecanoyl-CoA => trans-Tetradec-2-enoyl-CoA. Tetradecanoyl-CoA + FAD <=> trans-Tetradec-2-enoyl-CoA + FADH2 (R03990, EC 1.3.99.-). Catalysed by acyl-CoA dehydrogenase: JG479_17825.
6) trans-Tetradec-2-enoyl-CoA <=> (S)-3-Hydroxytetradecanoyl-CoA. (S)-3-Hydroxytetradecanoyl-CoA <=> trans-Tetradec-2-enoyl-CoA + H2O (R04740, EC 4.2.1.17). Catalysed by 3-hydroxyacyl-CoA dehydrogenase / enoyl-CoA hydratase / 3-hydroxybutyryl-CoA epimerase: fadJ; 3-hydroxyacyl-CoA dehydrogenase / enoyl-CoA hydratase / 3-hydroxybutyryl-CoA epimerase / enoyl-CoA isomerase: fadB.
7) (S)-3-Hydroxytetradecanoyl-CoA <=> 3-Oxotetradecanoyl-CoA. (S)-3-Hydroxytetradecanoyl-CoA + NAD+ <=> 3-Oxotetradecanoyl-CoA + NADH (R04739, EC 1.1.1.35). Catalysed by 3-hydroxyacyl-CoA dehydrogenase / enoyl-CoA hydratase / 3-hydroxybutyryl-CoA epimerase: fadJ; 3-hydroxyacyl-CoA dehydrogenase / enoyl-CoA hydratase / 3-hydroxybutyryl-CoA epimerase / enoyl-CoA isomerase: fadB.
8) 3-Oxotetradecanoyl-CoA <=> Lauroyl-CoA + Acetyl-CoA. Lauroyl-CoA + Acetyl-CoA <=> CoA + 3-Oxotetradecanoyl-CoA (R03858, EC 2.3.1.16). Catalysed by acetyl-CoA acyltransferase: fadA, fadI.
9) Lauroyl-CoA => 2-trans-Dodecenoyl-CoA. Lauroyl-CoA + FAD <=> 2-trans-Dodecenoyl-CoA + FADH2 (R03857, EC 1.3.99.-). Catalysed by acyl-CoA dehydrogenase: JG479_17825.
10) 2-trans-Dodecenoyl-CoA <=> (S)-3-Hydroxydodecanoyl-CoA. (S)-3-Hydroxydodecanoyl-CoA <=> 2-trans-Dodecenoyl-CoA + H2O (R04170, EC 4.2.1.17). Catalysed by 3-hydroxyacyl-CoA dehydrogenase / enoyl-CoA hydratase / 3-hydroxybutyryl-CoA epimerase: fadJ; 3-hydroxyacyl-CoA dehydrogenase / enoyl-CoA hydratase / 3-hydroxybutyryl-CoA epimerase / enoyl-CoA isomerase: fadB.
11) (S)-3-Hydroxydodecanoyl-CoA <=> 3-Oxododecanoyl-CoA. (S)-3-Hydroxydodecanoyl-CoA + NAD+ <=> 3-Oxododecanoyl-CoA + NADH + H+ (R04741, EC 1.1.1.35). Catalysed by 3-hydroxyacyl-CoA dehydrogenase / enoyl-CoA hydratase / 3-hydroxybutyryl-CoA epimerase: fadJ; 3-hydroxyacyl-CoA dehydrogenase / enoyl-CoA hydratase / 3-hydroxybutyryl-CoA epimerase / enoyl-CoA isomerase: fadB.
12) 3-Oxododecanoyl-CoA <=> Decanoyl-CoA + Acetyl-CoA. Decanoyl-CoA + Acetyl-CoA <=> CoA + 3-Oxododecanoyl-CoA (R04742, EC 2.3.1.16). Catalysed by acetyl-CoA acyltransferase: fadA, fadI.
13) Decanoyl-CoA => trans-Dec-2-enoyl-CoA. Decanoyl-CoA + FAD <=> trans-Dec-2-enoyl-CoA + FADH2 (R04754, EC 1.3.99.-). Catalysed by acyl-CoA dehydrogenase: JG479_17825.
14) trans-Dec-2-enoyl-CoA <=> (S)-Hydroxydecanoyl-CoA. (S)-Hydroxydecanoyl-CoA <=> trans-Dec-2-enoyl-CoA + H2O (R04744, EC 4.2.1.17). Catalysed by 3-hydroxyacyl-CoA dehydrogenase / enoyl-CoA hydratase / 3-hydroxybutyryl-CoA epimerase: fadJ; 3-hydroxyacyl-CoA dehydrogenase / enoyl-CoA hydratase / 3-hydroxybutyryl-CoA epimerase / enoyl-CoA isomerase: fadB.
15) (S)-Hydroxydecanoyl-CoA <=> 3-Oxodecanoyl-CoA. Reaction R04743. No gene is listed for this step.
16) 3-Oxodecanoyl-CoA <=> Octanoyl-CoA + Acetyl-CoA. Octanoyl-CoA + Acetyl-CoA <=> CoA + 3-Oxodecanoyl-CoA (R03778, EC 2.3.1.16). Catalysed by acetyl-CoA acyltransferase: fadA, fadI.
17) Octanoyl-CoA => trans-Oct-2-enoyl-CoA. Octanoyl-CoA + FAD <=> trans-Oct-2-enoyl-CoA + FADH2 (R03777, EC 1.3.99.-). Catalysed by acyl-CoA dehydrogenase: JG479_17825.
18) trans-Oct-2-enoyl-CoA <=> (S)-3-Hydroxyoctanoyl-CoA. (S)-3-Hydroxyoctanoyl-CoA <=> trans-Oct-2-enoyl-CoA + H2O (R04746, EC 4.2.1.17). Catalysed by 3-hydroxyacyl-CoA dehydrogenase / enoyl-CoA hydratase / 3-hydroxybutyryl-CoA epimerase: fadJ; 3-hydroxyacyl-CoA dehydrogenase / enoyl-CoA hydratase / 3-hydroxybutyryl-CoA epimerase / enoyl-CoA isomerase: fadB.
19) (S)-3-Hydroxyoctanoyl-CoA <=> 3-Oxooctanoyl-CoA. (S)-3-Hydroxyoctanoyl-CoA + NAD+ <=> 3-Oxooctanoyl-CoA + NADH + H+ (R04745, EC 1.1.1.35). Catalysed by 3-hydroxyacyl-CoA dehydrogenase / enoyl-CoA hydratase / 3-hydroxybutyryl-CoA epimerase: fadJ; 3-hydroxyacyl-CoA dehydrogenase / enoyl-CoA hydratase / 3-hydroxybutyryl-CoA epimerase / enoyl-CoA isomerase: fadB.
20) 3-Oxooctanoyl-CoA <=> Hexanoyl-CoA + Acetyl-CoA. Hexanoyl-CoA + Acetyl-CoA <=> CoA + 3-Oxooctanoyl-CoA (R04747, EC 2.3.1.16). Catalysed by acetyl-CoA acyltransferase: fadA, fadI.
21) Hexanoyl-CoA => trans-Hex-2-enoyl-CoA. Hexanoyl-CoA + FAD <=> trans-Hex-2-enoyl-CoA + FADH2 (R04751, EC 1.3.99.-). Catalysed by acyl-CoA dehydrogenase: JG479_17825.
22) trans-Hex-2-enoyl-CoA <=> (S)-Hydroxyhexanoyl-CoA. (S)-Hydroxyhexanoyl-CoA <=> trans-Hex-2-enoyl-CoA + H2O (R04749, EC 4.2.1.17). Catalysed by 3-hydroxyacyl-CoA dehydrogenase / enoyl-CoA hydratase / 3-hydroxybutyryl-CoA epimerase: fadJ; 3-hydroxyacyl-CoA dehydrogenase / enoyl-CoA hydratase / 3-hydroxybutyryl-CoA epimerase / enoyl-CoA isomerase: fadB.
23) (S)-Hydroxyhexanoyl-CoA <=> 3-Oxohexanoyl-CoA. (S)-Hydroxyhexanoyl-CoA + NAD+ <=> 3-Oxohexanoyl-CoA + NADH + H+ (R04748, EC 1.1.1.35). Catalysed by 3-hydroxyacyl-CoA dehydrogenase / enoyl-CoA hydratase / 3-hydroxybutyryl-CoA epimerase: fadJ; 3-hydroxyacyl-CoA dehydrogenase / enoyl-CoA hydratase / 3-hydroxybutyryl-CoA epimerase / enoyl-CoA isomerase: fadB.
24) 3-Oxohexanoyl-CoA <=> Butanoyl-CoA + Acetyl-CoA. Acetyl-CoA + Butanoyl-CoA <=> CoA + 3-Oxohexanoyl-CoA (R01177, EC 2.3.1.16, 2.3.1.9). Catalysed by acetyl-CoA C-acetyltransferase: JG479_07610; acetyl-CoA acyltransferase: fadA, fadI.
25) Butanoyl-CoA <=> Crotonoyl-CoA. Butanoyl-CoA + FAD <=> FADH2 + Crotonoyl-CoA (R01175, EC 1.3.99.-). Catalysed by acyl-CoA dehydrogenase: JG479_17825.
26) Crotonoyl-CoA <=> (S)-3-Hydroxybutanoyl-CoA. (S)-3-Hydroxybutanoyl-CoA <=> Crotonoyl-CoA + H2O (R03026, EC 4.2.1.17). Catalysed by 3-hydroxyacyl-CoA dehydrogenase / enoyl-CoA hydratase / 3-hydroxybutyryl-CoA epimerase: fadJ; 3-hydroxyacyl-CoA dehydrogenase / enoyl-CoA hydratase / 3-hydroxybutyryl-CoA epimerase / enoyl-CoA isomerase: fadB.
27) (S)-3-Hydroxybutanoyl-CoA <=> Acetoacetyl-CoA. (S)-3-Hydroxybutanoyl-CoA + NAD+ <=> Acetoacetyl-CoA + NADH + H+ (R01975, EC 1.1.1.35). Catalysed by 3-hydroxyacyl-CoA dehydrogenase / enoyl-CoA hydratase / 3-hydroxybutyryl-CoA epimerase: fadJ; 3-hydroxyacyl-CoA dehydrogenase / enoyl-CoA hydratase / 3-hydroxybutyryl-CoA epimerase / enoyl-CoA isomerase: fadB.
28) Acetoacetyl-CoA <=> Acetyl-CoA. 2 Acetyl-CoA <=> CoA + Acetoacetyl-CoA (R00238, EC 2.3.1.16, 2.3.1.9). Catalysed by acetyl-CoA C-acetyltransferase: JG479_07610; acetyl-CoA acyltransferase: fadA, fadI.

[Fatty acid biosynthesis, initiation (module M00082, complete in this genome)]
1) Acetyl-CoA => Malonyl-CoA. ATP + Acetyl-CoA + HCO3- <=> ADP + Orthophosphate + Malonyl-CoA (R00742, EC 6.4.1.2). Catalysed by acetyl-CoA carboxylase, biotin carboxylase subunit: accC (JG479_01030); acetyl-CoA carboxylase carboxyl transferase subunit alpha: accA (JG479_05315); acetyl-CoA carboxylase carboxyl transferase subunit beta: JG479_04990; acetyl-CoA carboxylase biotin carboxyl carrier protein: JG479_01025.
2) Malonyl-CoA => Malonyl-[acyl-carrier protein]. Malonyl-CoA + Acyl-carrier protein <=> CoA + Malonyl-[acyl-carrier protein] (R01626, EC 2.3.1.39). Catalysed by [acyl-carrier-protein] S-malonyltransferase: fabD (JG479_06450).
3) From the substrate of step 1: Acetyl-CoA => Acetyl-[acyl-carrier protein]. Reaction R01624. No gene is listed for this step.
4) Acetyl-[acyl-carrier protein] + Malonyl-[acyl-carrier protein] => Acetoacetyl-[acp]. Reaction R04355 (fabB, fabF), as in step 1 of module M00083.
  Alternative to steps 3-4: Acetyl-CoA + Malonyl-[acyl-carrier protein] => Acetoacetyl-[acp]. Acetyl-CoA + Malonyl-[acyl-carrier protein] <=> Acetoacetyl-[acp] + CoA + CO2 (R10707, EC 2.3.1.180). Catalysed by 3-oxoacyl-[acyl-carrier-protein] synthase III: JG479_18205; acetoacetyl-[acyl-carrier protein] synthase: JG479_07180.

[Further reactions]
  Hexadecanoic acid => Palmitoyl-CoA. ATP + Hexadecanoic acid + CoA <=> AMP + Palmitoyl-CoA + Diphosphate (R01280, EC 6.2.1.3). Catalysed by long-chain-fatty-acid---CoA ligase: fadD (JG479_17060).
  Hexadecanoyl-[acp] => 3-Oxostearoyl-[acp]. Hexadecanoyl-[acp] + Malonyl-[acyl-carrier protein] <=> 3-Oxostearoyl-[acp] + Acyl-carrier protein + CO2 (R07762, EC 2.3.1.179, 2.3.1.41). Catalysed by 3-oxoacyl-[acyl-carrier-protein] synthase I: fabB; 3-oxoacyl-[acyl-carrier-protein] synthase II: fabF.
  3-Oxostearoyl-[acp] => (3R)-3-Hydroxyoctadecanoyl-[acyl-carrier protein]. 3-Oxostearoyl-[acp] + NADPH + H+ <=> (3R)-3-Hydroxyoctadecanoyl-[acyl-carrier protein] + NADP+ (R07763, EC 1.1.1.100). Catalysed by 3-oxoacyl-[acyl-carrier protein] reductase: fabG, JG479_07640.
  (3R)-3-Hydroxyoctadecanoyl-[acyl-carrier protein] => (2E)-Octadecenoyl-[acp]. (3R)-3-Hydroxyoctadecanoyl-[acyl-carrier protein] <=> (2E)-Octadecenoyl-[acp] + H2O (R07764, EC 2.3.1.-, 4.2.1.-). Catalysed by 3-hydroxyacyl-[acyl-carrier-protein] dehydratase: fabZ.
  Links Stearoyl-CoA and Oleoyl-CoA. Stearoyl-CoA + 2 Ferrocytochrome b5 + Oxygen + 2 H+ <=> Oleoyl-CoA + 2 Ferricytochrome b5 + 2 H2O (R02222, EC 1.14.19.1). Catalysed by stearoyl-CoA desaturase (Delta-9 desaturase): JG479_00690.
  Links Stearoyl-CoA and Oleoyl-CoA. Stearoyl-CoA + NADPH + H+ + Oxygen <=> Oleoyl-CoA + NADP+ + 2 H2O (R12048, EC 1.14.19.-). Catalysed by NADPH-dependent stearoyl-CoA 9-desaturase: JG479_09350; stearoyl-CoA 9-desaturase NADPH oxidoreductase: JG479_09355.

[Modules complete in this genome]
  beta-Oxidation, acyl-CoA synthesis (M00086)
  Fatty acid biosynthesis, initiation (M00082)
  Fatty acid biosynthesis, elongation (M00083)
  beta-Oxidation (M00087)
